# Biotin metabolism - Bacillus velezensis UCMB5033
KEGG pathway bama00780
Organism: Bacillus velezensis UCMB5033 (Prokaryotes > Bacteria > Bacilli > Bacillus)
Derived from the reference map by orthology, which does not show that the pathway is active here.
Class: Metabolism > Metabolism of cofactors and vitamins

[Biotin biosynthesis, pimeloyl-ACP/CoA => biotin (module M00123, complete in this genome)]
Step 1: Pimeloyl-[acyl-carrier protein] => 8-Amino-7-oxononanoate. Pimeloyl-[acyl-carrier protein] + L-Alanine <=> 8-Amino-7-oxononanoate + Acyl-carrier protein + CO2 (R10124, EC 2.3.1.47). Catalysed by 8-amino-7-oxononanoate synthase: bioF (RBAU_1802).
Step 2: New starting compound: Pimeloyl-CoA => 8-Amino-7-oxononanoate. Pimeloyl-CoA + L-Alanine <=> 8-Amino-7-oxononanoate + CoA + CO2 (R03210, EC 2.3.1.47). Catalysed by 8-amino-7-oxononanoate synthase: bioF.
Step 3: 8-Amino-7-oxononanoate => 7,8-Diaminononanoate. Reaction R03231. No gene is listed for this step.
* Alternative to step 3: 8-Amino-7-oxononanoate => 7,8-Diaminononanoate. L-Lysine + 8-Amino-7-oxononanoate <=> L-2-Aminoadipate 6-semialdehyde + 7,8-Diaminononanoate (R10699, EC 2.6.1.105). Catalysed by lysine---8-amino-7-oxononanoate aminotransferase: bioK (RBAU_1803).
Step 4: 7,8-Diaminononanoate => Dethiobiotin. ATP + 7,8-Diaminononanoate + CO2 <=> ADP + Orthophosphate + Dethiobiotin (R03182, EC 6.3.3.3). Catalysed by dethiobiotin synthetase: bioD (RBAU_1801).
Step 5: Dethiobiotin => Biotin. Dethiobiotin + Sulfur donor + 2 S-Adenosyl-L-methionine + 2 e- + 2 H+ <=> Biotin + 2 L-Methionine + 2 5'-Deoxyadenosine (R01078, EC 2.8.1.6). Catalysed by biotin synthase: bioB (RBAU_1800).

[Pimeloyl-ACP biosynthesis, BioC-BioH pathway, malonyl-ACP => pimeloyl-ACP (module M00572, partly present)]
Step 1: Malonyl-[acyl-carrier protein] => Malonyl-[acp] methyl ester. Reaction R09543. No gene is listed for this step.
Step 2: Malonyl-[acp] methyl ester => 3-Ketoglutaryl-[acp] methyl ester. Malonyl-[acp] methyl ester + Malonyl-[acyl-carrier protein] <=> 3-Ketoglutaryl-[acp] methyl ester + CO2 + Acyl-carrier protein (R10115, EC 2.3.1.179). Catalysed by 3-oxoacyl-[acyl-carrier-protein] synthase II: RBAU_0560, fabF (RBAU_1094).
Step 3: 3-Ketoglutaryl-[acp] methyl ester => 3-Hydroxyglutaryl-[acp] methyl ester. 3-Ketoglutaryl-[acp] methyl ester + NADPH + H+ <=> 3-Hydroxyglutaryl-[acp] methyl ester + NADP+ (R10116, EC 1.1.1.100). Catalysed by 3-oxoacyl-[acyl-carrier protein] reductase: fabG (RBAU_1550), ymfI (RBAU_1649), RBAU_2341, ytkK (RBAU_2775).
Step 4: 3-Hydroxyglutaryl-[acp] methyl ester => Enoylglutaryl-[acp] methyl ester. 3-Hydroxyglutaryl-[acp] methyl ester <=> Enoylglutaryl-[acp] methyl ester + H2O (R10117, EC 4.2.1.59). Catalysed by 3-hydroxyacyl-[acyl-carrier-protein] dehydratase: fabZ (RBAU_3491).
Step 5: Enoylglutaryl-[acp] methyl ester => Glutaryl-[acp] methyl ester. Enoylglutaryl-[acp] methyl ester + NADPH + H+ <=> Glutaryl-[acp] methyl ester + NADP+ (R10118, EC 1.3.1.10). Catalysed by enoyl-[acyl-carrier protein] reductase I: fabI (RBAU_1135).
Step 6: Glutaryl-[acp] methyl ester => 3-Ketopimeloyl-[acp] methyl ester. Glutaryl-[acp] methyl ester + Malonyl-[acyl-carrier protein] <=> 3-Ketopimeloyl-[acp] methyl ester + CO2 + Acyl-carrier protein (R10119, EC 2.3.1.179). Catalysed by 3-oxoacyl-[acyl-carrier-protein] synthase II: RBAU_0560, fabF.
Step 7: 3-Ketopimeloyl-[acp] methyl ester => 3-Hydroxypimeloyl-[acp] methyl ester. 3-Ketopimeloyl-[acp] methyl ester + NADPH + H+ <=> 3-Hydroxypimeloyl-[acp] methyl ester + NADP+ (R10120, EC 1.1.1.100). Catalysed by 3-oxoacyl-[acyl-carrier protein] reductase: fabG, ymfI, RBAU_2341, ytkK.
Step 8: 3-Hydroxypimeloyl-[acp] methyl ester => Enoylpimeloyl-[acp] methyl ester. 3-Hydroxypimeloyl-[acp] methyl ester <=> Enoylpimeloyl-[acp] methyl ester + H2O (R10121, EC 4.2.1.59). Catalysed by 3-hydroxyacyl-[acyl-carrier-protein] dehydratase: fabZ.
Step 9: Enoylpimeloyl-[acp] methyl ester => Pimeloyl-[acyl-carrier protein] methyl ester. Enoylpimeloyl-[acp] methyl ester + NADPH + H+ <=> Pimeloyl-[acyl-carrier protein] methyl ester + NADP+ (R10122, EC 1.3.1.10). Catalysed by enoyl-[acyl-carrier protein] reductase I: fabI.
Step 10: Pimeloyl-[acyl-carrier protein] methyl ester => Pimeloyl-[acyl-carrier protein]. Reaction R09725. No gene is listed for this step.

[Further reactions]
* Pimelate => Pimeloyl-CoA. ATP + Pimelate + CoA <=> AMP + Diphosphate + Pimeloyl-CoA (R03209, EC 6.2.1.14). Catalysed by 6-carboxyhexanoate--CoA ligase: bioW (RBAU_1804).
* Long-chain acyl-[acyl-carrier protein] => Pimeloyl-[acyl-carrier protein]. Long-chain acyl-[acyl-carrier protein] + 2 Reduced flavodoxin + 3 Oxygen <=> Pimeloyl-[acyl-carrier protein] + n-Alkanal + 2 Oxidized flavodoxin + 3 H2O (R10123, EC 1.14.14.46). Catalysed by pimeloyl-[acyl-carrier protein] synthase: bioI (RBAU_1799).
* 8-Amino-7-(carboxyamino)nonanoate => Dethiobiotin. 8-Amino-7-(carboxyamino)nonanoate + ATP <=> Dethiobiotin + ADP + Orthophosphate (R12934, EC 6.3.3.3). Catalysed by dethiobiotin synthetase: bioD.
* Biotin => Biotinyl-5'-AMP. ATP + Biotin <=> Diphosphate + Biotinyl-5'-AMP (R01074, EC 6.3.4.15). Catalysed by BirA family transcriptional regulator, biotin operon repressor / biotin---[acetyl-CoA-carboxylase] ligase: birA (RBAU_2198).
* Biotinyl-5'-AMP => Holo-[carboxylase]. Biotinyl-5'-AMP + Apo-[carboxylase] <=> AMP + Holo-[carboxylase] (R05145, EC 6.3.4.15). Catalysed by BirA family transcriptional regulator, biotin operon repressor / biotin---[acetyl-CoA-carboxylase] ligase: birA.

[Modules complete in this genome]
* Biotin biosynthesis, pimeloyl-ACP/CoA => biotin (M00123)
* Biotin biosynthesis, BioI pathway, long-chain-acyl-ACP => pimeloyl-ACP => biotin (M00573)
* Biotin biosynthesis, BioW pathway, pimelate => pimeloyl-CoA => biotin (M00577)
